Fatty acid activation (cytosolic) in Homo sapiens
Subsystem of model_modified (SysBioChalmers/EnzymeConstrained_humanModels), a genome-scale metabolic model of Homo sapiens. It holds 67 reactions and 17 genes.

1. Carboxylic Acid:Coa Ligase (AMP-Forming), EC 6.2.1.2
   AMP + butyryl-CoA + PPi <-> ATP + butyrate + CoA  (cytosol)
   Genes: ACSM3 or ACSM2B or ACSM1 or ACSM5 or ACSM2A or ACSM4

2. Butyrate Coenzyme A Ligase, EC 6.2.1.2
   AMP + pentanoyl-CoA + PPi <-> ATP + CoA + valeric acid  (cytosol)
   Genes: ACSM3 or ACSM2B or ACSM1 or ACSM5 or ACSM2A or ACSM4

3. Butyrate Coenzyme A Ligase, EC 6.2.1.2
   AMP + hexanoyl-CoA + PPi <-> ATP + CoA + hexanoic acid  (cytosol)
   Genes: ACSM3 or ACSM2B or ACSM1 or ACSM5 or ACSM2A or ACSM4

4. Butyrate Coenzyme A Ligase, EC 6.2.1.2
   AMP + heptanoyl-CoA + PPi <-> ATP + CoA + heptylic acid  (cytosol)
   Genes: ACSM3 or ACSM2B or ACSM1 or ACSM5 or ACSM2A or ACSM4

5. HMR_0174, EC 6.2.1.2
   AMP + octanoyl-CoA + PPi <-> ATP + CoA + octanoic acid  (cytosol)
   Genes: ACSM3 or ACSM2B or ACSM1 or ACSM5 or ACSM2A or ACSM4

6. Butyrate Coenzyme A Ligase, EC 6.2.1.2
   AMP + nonanoyl-CoA + PPi <-> ATP + CoA + nonanoic acid  (cytosol)
   Genes: ACSM3 or ACSM2B or ACSM1 or ACSM5 or ACSM2A or ACSM4

7. Butyrate Coenzyme A Ligase, EC 6.2.1.2
   AMP + decanoyl-CoA + PPi <-> ATP + CoA + decanoic acid  (cytosol)
   Genes: ACSM3 or ACSM2B or ACSM1 or ACSM5 or ACSM2A or ACSM4

8. Butyrate Coenzyme A Ligase, EC 6.2.1.2
   AMP + PPi + undecanoyl-CoA <-> ATP + CoA + undecylic acid  (cytosol)
   Genes: ACSM3 or ACSM2B or ACSM1 or ACSM5 or ACSM2A or ACSM4

9. Long-Chain-Fatty-Acid Coenzyme A Ligase, EC 6.2.1.3
   AMP + lauroyl-CoA + PPi <-> ATP + CoA + lauric acid  (cytosol)
   Genes: ACSL4 or ACSBG1 or ACSL3 or ACSBG2 or SLC27A2 or ACSL1 or ACSL6 or ACSL5 or MEIKIN

10. Long-Chain-Fatty-Acid Coenzyme A Ligase, EC 6.2.1.3
   AMP + PPi + tridecanoyl-CoA <-> ATP + CoA + tridecylic acid  (cytosol)
   Genes: ACSL4 or ACSBG1 or ACSL3 or ACSBG2 or SLC27A2 or ACSL1 or ACSL6 or ACSL5 or MEIKIN

11. HMR_0196, EC 6.2.1.3
   AMP + myristoyl-CoA + PPi <-> ATP + CoA + myristic acid  (cytosol)
   Genes: ACSL4 or ACSBG1 or ACSL3 or ACSBG2 or SLC27A2 or ACSL1 or ACSL6 or ACSL5 or MEIKIN

12. Long-Chain-Fatty-Acid Coenzyme A Ligase, EC 6.2.1.3
   (9E)-tetradecenoic acid + ATP + CoA <-> (9E)-tetradecenoyl-CoA + AMP + PPi  (cytosol)
   Genes: ACSL4 or ACSBG1 or ACSL3 or ACSBG2 or SLC27A2 or ACSL1 or ACSL6 or ACSL5 or MEIKIN

13. Long-Chain-Fatty-Acid Coenzyme A Ligase, EC 6.2.1.3
   (7Z)-tetradecenoic acid + ATP + CoA <-> (7Z)-tetradecenoyl-CoA + AMP + PPi  (cytosol)
   Genes: ACSL4 or ACSBG1 or ACSL3 or ACSBG2 or SLC27A2 or ACSL1 or ACSL6 or ACSL5 or MEIKIN

14. Long-Chain-Fatty-Acid Coenzyme A Ligase, EC 6.2.1.3
   5-tetradecenoyl-CoA + AMP + PPi <-> ATP + CoA + physeteric acid  (cytosol)
   Genes: ACSL4 or ACSBG1 or ACSL3 or ACSBG2 or SLC27A2 or ACSL1 or ACSL6 or ACSL5 or MEIKIN

15. HMR_0213, EC 6.2.1.3
   AMP + pentadecanoyl-CoA + PPi <-> ATP + CoA + pentadecylic acid  (cytosol)
   Genes: ACSL4 or ACSBG1 or ACSL3 or ACSBG2 or SLC27A2 or ACSL1 or ACSL6 or ACSL5 or MEIKIN

16. HMR_0217, EC 6.2.1.3
   AMP + palmitoyl-CoA + PPi <-> ATP + CoA + palmitate  (cytosol)
   Genes: ACSL4 or ACSBG1 or ACSL3 or ACSBG2 or SLC27A2 or ACSL1 or ACSL6 or ACSL5 or MEIKIN
   Evidence: PMID 8584017, 10548543, 17379924, 17681178

17. HMR_0226, EC 6.2.1.3
   AMP + palmitoleoyl-CoA + PPi <-> ATP + CoA + palmitolate  (cytosol)
   Genes: ACSL4 or ACSBG1 or ACSL3 or ACSBG2 or SLC27A2 or ACSL1 or ACSL6 or ACSL5 or MEIKIN
   Evidence: PMID 8584017, 9784915, 10479480

18. Long-Chain-Fatty-Acid Coenzyme A Ligase, EC 6.2.1.3
   7-hexadecenoyl-CoA + AMP + PPi <-> 7-palmitoleic acid + ATP + CoA  (cytosol)
   Genes: ACSL4 or ACSBG1 or ACSL3 or ACSBG2 or SLC27A2 or ACSL1 or ACSL6 or ACSL5 or MEIKIN

19. HMR_0237, EC 6.2.1.3
   AMP + heptadecanoyl-CoA + PPi <-> ATP + CoA + margaric acid  (cytosol)
   Genes: ACSL4 or ACSBG1 or ACSL3 or ACSBG2 or SLC27A2 or ACSL1 or ACSL6 or ACSL5 or MEIKIN

20. Long-Chain-Fatty-Acid Coenzyme A Ligase, EC 6.2.1.3
   (10Z)-heptadecenoic acid + ATP + CoA <-> (10Z)-heptadecenoyl-CoA + AMP + PPi  (cytosol)
   Genes: ACSL4 or ACSBG1 or ACSL3 or ACSBG2 or SLC27A2 or ACSL1 or ACSL6 or ACSL5 or MEIKIN

21. Long-Chain-Fatty-Acid Coenzyme A Ligase, EC 6.2.1.3
   9-heptadecenoyl-CoA + AMP + PPi <-> 9-heptadecylenic acid + ATP + CoA  (cytosol)
   Genes: ACSL4 or ACSBG1 or ACSL3 or ACSBG2 or SLC27A2 or ACSL1 or ACSL6 or ACSL5 or MEIKIN

22. HMR_0249, EC 6.2.1.3
   AMP + PPi + stearoyl-CoA <-> ATP + CoA + stearate  (cytosol)
   Genes: ACSL4 or ACSBG1 or ACOT2 or ACSL3 or ACSBG2 or SLC27A2 or ACSL1 or ACSL6 or ACOT4 or ACSL5 or MEIKIN
   Evidence: PMID 8584017

23. Long-Chain-Fatty-Acid Coenzyme A Ligase, EC 6.2.1.3
   (13Z)-octadecenoic acid + ATP + CoA <-> (13Z)-octadecenoyl-CoA + AMP + PPi  (cytosol)
   Genes: ACSL4 or ACSBG1 or ACSL3 or ACSBG2 or SLC27A2 or ACSL1 or ACSL6 or ACSL5 or MEIKIN

24. Long-Chain-Fatty-Acid Coenzyme A Ligase, EC 6.2.1.3
   (13Z)-octadecenoyl-CoA + AMP + PPi <-> (7Z)-octadecenoic acid + ATP + CoA  (cytosol)
   Genes: ACSL4 or ACSBG1 or ACSL3 or ACSBG2 or SLC27A2 or ACSL1 or ACSL6 or ACSL5 or MEIKIN

25. HMR_0259, EC 6.2.1.3
   AMP + cis-vaccenoyl-CoA + PPi <-> ATP + cis-vaccenic acid + CoA  (cytosol)
   Genes: ACSL4 or ACSBG1 or ACSL3 or ACSBG2 or SLC27A2 or ACSL1 or ACSL6 or ACSL5 or MEIKIN

26. HMR_0263, EC 6.2.1.3
   ATP + CoA + oleate -> AMP + oleoyl-CoA + PPi  (cytosol)
   Genes: ACSL4 or ACSBG1 or ACSL3 or ACSBG2 or SLC27A2 or ACSL1 or ACSL6 or ACSL5 or MEIKIN
   Evidence: PMID 8584017

27. Long-Chain-Fatty-Acid Coenzyme A Ligase, EC 6.2.1.3
   (9E)-octadecenoyl-CoA + AMP + PPi <-> ATP + CoA + elaidate  (cytosol)
   Genes: ACSL4 or ACSBG1 or ACSL3 or ACSBG2 or SLC27A2 or ACSL1 or ACSL6 or ACSL5 or MEIKIN

28. HMR_0275, EC 6.2.1.3
   (6Z,9Z)-octadecadienoic acid + ATP + CoA <-> (6Z,9Z)-octadecadienoyl-CoA + AMP + PPi  (cytosol)
   Genes: ACSL4 or ACSBG1 or ACSL3 or ACSBG2 or SLC27A2 or ACSL1 or ACSL6 or ACSL5 or MEIKIN

29. Long-Chain-Fatty-Acid Coenzyme A Ligase, EC 6.2.1.3
   AMP + nonadecanoyl-CoA + PPi <-> ATP + CoA + nonadecylic acid  (cytosol)
   Genes: ACSL4 or ACSBG1 or ACSL3 or ACSBG2 or SLC27A2 or ACSL1 or ACSL6 or ACSL5 or MEIKIN

30. HMR_0283, EC 6.2.1.3
   AMP + eicosanoyl-CoA + PPi <-> ATP + CoA + eicosanoate  (cytosol)
   Genes: ACSL4 or ACSBG1 or ACSL3 or ACSBG2 or SLC27A2 or ACSL1 or ACSL6 or ACSL5 or MEIKIN

31. Long-Chain-Fatty-Acid Coenzyme A Ligase, EC 6.2.1.3
   (13Z)-eicosenoic acid + ATP + CoA <-> (13Z)-eicosenoyl-CoA + AMP + PPi  (cytosol)
   Genes: ACSL4 or ACSBG1 or ACSL3 or ACSBG2 or SLC27A2 or ACSL1 or ACSL6 or ACSL5 or MEIKIN

32. Long-Chain-Fatty-Acid Coenzyme A Ligase, EC 6.2.1.3
   (11Z)-eicosenoyl-CoA + AMP + PPi <-> ATP + cis-gondoic acid + CoA  (cytosol)
   Genes: ACSL4 or ACSBG1 or ACSL3 or ACSBG2 or SLC27A2 or ACSL1 or ACSL6 or ACSL5 or MEIKIN

33. Long-Chain-Fatty-Acid Coenzyme A Ligase, EC 6.2.1.3
   9-eicosenoic acid + ATP + CoA <-> 9-eicosenoyl-CoA + AMP + PPi  (cytosol)
   Genes: ACSL4 or ACSBG1 or ACSL3 or ACSBG2 or SLC27A2 or ACSL1 or ACSL6 or ACSL5 or MEIKIN

34. Long-Chain-Fatty-Acid Coenzyme A Ligase, EC 6.2.1.3
   (8Z,11Z)-eicosadienoyl-CoA + AMP + PPi <-> 8,11-eicosadienoic acid + ATP + CoA  (cytosol)
   Genes: ACSL4 or ACSBG1 or ACSL3 or ACSBG2 or SLC27A2 or ACSL1 or ACSL6 or ACSL5 or MEIKIN

35. Long-Chain-Fatty-Acid Coenzyme A Ligase, EC 6.2.1.3
   (5Z,8Z,11Z)-eicosatrienoyl-CoA + AMP + H+ + PPi <-> ATP + CoA + mead acid  (cytosol)
   Genes: ACSL4 or ACSBG1 or ACSL3 or ACSBG2 or SLC27A2 or ACSL1 or ACSL6 or ACSL5 or MEIKIN

36. Long-Chain-Fatty-Acid Coenzyme A Ligase, EC 6.2.1.3
   AMP + heneicosanoyl-CoA + PPi <-> ATP + CoA + henicosanoic acid  (cytosol)
   Genes: ACSL4 or ACSBG1 or ACSL3 or ACSBG2 or SLC27A2 or ACSL1 or ACSL6 or ACSL5 or MEIKIN

37. HMR_0313, EC 6.2.1.3
   AMP + docosanoyl-CoA + PPi <-> ATP + behenic acid + CoA  (cytosol)
   Genes: ACSL4 or ACSBG1 or ACSL3 or ACSBG2 or SLC27A2 or ACSL1 or ACSL6 or ACSL5 or MEIKIN

38. Long-Chain-Fatty-Acid Coenzyme A Ligase, EC 6.2.1.3
   (13Z)-docosenoyl-CoA + AMP + PPi <-> ATP + cis-erucic acid + CoA  (cytosol)
   Genes: ACSL4 or ACSBG1 or ACSL3 or ACSBG2 or SLC27A2 or ACSL1 or ACSL6 or ACSL5 or MEIKIN

39. Long-Chain-Fatty-Acid Coenzyme A Ligase, EC 6.2.1.3
   (11Z)-docosenoyl-CoA + AMP + PPi <-> ATP + cis-cetoleic acid + CoA  (cytosol)
   Genes: ACSL4 or ACSBG1 or ACSL3 or ACSBG2 or SLC27A2 or ACSL1 or ACSL6 or ACSL5 or MEIKIN

40. Long-Chain-Fatty-Acid Coenzyme A Ligase, EC 6.2.1.3
   AMP + PPi + tricosanoyl-CoA <-> ATP + CoA + tricosanoic acid  (cytosol)
   Genes: ACSL4 or ACSBG1 or ACSL3 or ACSBG2 or SLC27A2 or ACSL1 or ACSL6 or ACSL5 or MEIKIN

41. HMR_0331, EC 6.2.1.3
   AMP + PPi + tetracosanoyl-CoA <-> ATP + CoA + lignocerate  (cytosol)
   Genes: ACSL4 or ACSBG1 or ACSL3 or ACSBG2 or SLC27A2 or ACSL1 or ACSL6 or ACSL5 or MEIKIN

42. HMR_0337, EC 6.2.1.3
   (15Z)-tetracosenoyl-CoA + AMP + PPi <-> ATP + CoA + nervonic acid  (cytosol)
   Genes: ACSL4 or ACSBG1 or ACSL3 or ACSBG2 or SLC27A2 or ACSL1 or ACSL6 or ACSL5 or MEIKIN

43. HMR_0341, EC 6.2.1.3
   AMP + hexacosanoyl-CoA + PPi <-> ATP + cerotic acid + CoA  (cytosol)
   Genes: ACSL4 or ACSBG1 or ACSL3 or ACSBG2 or SLC27A2 or ACSL1 or ACSL6 or ACSL5 or MEIKIN

44. Long-Chain-Fatty-Acid Coenzyme A Ligase, EC 6.2.1.3
   AMP + hexacosenoyl-CoA + PPi <-> ATP + CoA + ximenic acid  (cytosol)
   Genes: ACSL4 or ACSBG1 or ACSL3 or ACSBG2 or SLC27A2 or ACSL1 or ACSL6 or ACSL5 or MEIKIN

45. HMR_0349, EC 6.2.1.3
   AMP + linolenoyl-CoA + PPi <-> ATP + CoA + linolenate  (cytosol)
   Genes: ACSL4 or ACSBG1 or ACSL3 or ACSBG2 or SLC27A2 or ACSL1 or ACSL6 or ACSL5 or MEIKIN

46. HMR_0353, EC 6.2.1.3
   (6Z,9Z,12Z,15Z)-octadecatetraenoyl-CoA + AMP + PPi <-> ATP + CoA + stearidonic acid  (cytosol)
   Genes: ACSL4 or ACSBG1 or ACSL3 or ACSBG2 or SLC27A2 or ACSL1 or ACSL6 or ACSL5 or MEIKIN

47. HMR_0357, EC 6.2.1.3
   (8Z,11Z,14Z,17Z)-eicosatetraenoyl-CoA + AMP + PPi <-> ATP + CoA + omega-3-arachidonic acid  (cytosol)
   Genes: ACSL4 or ACSBG1 or ACSL3 or ACSBG2 or SLC27A2 or ACSL1 or ACSL6 or ACSL5 or MEIKIN

48. HMR_0361, EC 6.2.1.3
   (5Z,8Z,11Z,14Z,17Z)-eicosapentaenoyl-CoA + AMP + PPi <-> ATP + CoA + EPA  (cytosol)
   Genes: ACSL4 or ACSBG1 or ACSL3 or ACSBG2 or SLC27A2 or ACSL1 or ACSL6 or ACSL5 or MEIKIN
   Evidence: PMID 10479480, 9784915

49. HMR_0365, EC 6.2.1.3
   (7Z,10Z,13Z,16Z,19Z)-docosapentaenoyl-CoA + AMP + PPi <-> ATP + CoA + DPA  (cytosol)
   Genes: ACSL4 or ACSBG1 or ACSL3 or ACSBG2 or SLC27A2 or ACSL1 or ACSL6 or ACSL5 or MEIKIN

50. HMR_0369, EC 6.2.1.3
   (9Z,12Z,15Z,18Z,21Z)-TPA + ATP + CoA <-> (9Z,12Z,15Z,18Z,21Z)-tetracosapentaenoyl-CoA + AMP + PPi  (cytosol)
   Genes: ACSL4 or ACSBG1 or ACSL3 or ACSBG2 or SLC27A2 or ACSL1 or ACSL6 or ACSL5 or MEIKIN

51. HMR_0373, EC 6.2.1.3
   (6Z,9Z,12Z,15Z,18Z,21Z)-THA + ATP + CoA <-> (6Z,9Z,12Z,15Z,18Z,21Z)-tetracosahexaenoyl-CoA + AMP + PPi  (cytosol)
   Genes: ACSL4 or ACSBG1 or ACSL3 or ACSBG2 or SLC27A2 or ACSL1 or ACSL6 or ACSL5 or MEIKIN
   Evidence: PMID 9784915

52. HMR_0377, EC 6.2.1.3
   (4Z,7Z,10Z,13Z,16Z,19Z)-docosahexaenoyl-CoA + AMP + PPi <-> ATP + CoA + DHA  (cytosol)
   Genes: ACSL4 or ACSBG1 or ACSL3 or ACSBG2 or SLC27A2 or ACSL1 or ACSL6 or ACSL5 or MEIKIN

53. Long-Chain-Fatty-Acid Coenzyme A Ligase, EC 6.2.1.3
   (11Z,14Z,17Z)-eicosatrienoic acid + ATP + CoA <-> (11Z,14Z,17Z)-eicosatrienoyl-CoA + AMP + PPi  (cytosol)
   Genes: ACSL4 or ACSBG1 or ACSL3 or ACSBG2 or SLC27A2 or ACSL1 or ACSL6 or ACSL5 or MEIKIN

54. Long-Chain-Fatty-Acid Coenzyme A Ligase, EC 6.2.1.3
   13,16,19-docosatrienoic acid + ATP + CoA <-> 13,16,19-docosatrienoyl-CoA + AMP + PPi  (cytosol)
   Genes: ACSL4 or ACSBG1 or ACSL3 or ACSBG2 or SLC27A2 or ACSL1 or ACSL6 or ACSL5 or MEIKIN

55. Long-Chain-Fatty-Acid Coenzyme A Ligase, EC 6.2.1.3
   10,13,16,19-docosatetraenoic acid + ATP + CoA <-> 10,13,16,19-docosatetraenoyl-CoA + AMP + PPi  (cytosol)
   Genes: ACSL4 or ACSBG1 or ACSL3 or ACSBG2 or SLC27A2 or ACSL1 or ACSL6 or ACSL5 or MEIKIN

56. Long-Chain-Fatty-Acid Coenzyme A Ligase, EC 6.2.1.3
   12,15,18,21-tetracosatetraenoic acid + ATP + CoA <-> 12,15,18,21-tetracosatetraenoyl-CoA + AMP + PPi  (cytosol)
   Genes: ACSL4 or ACSBG1 or ACSL3 or ACSBG2 or SLC27A2 or ACSL1 or ACSL6 or ACSL5 or MEIKIN

57. HMR_0397, EC 6.2.1.3
   AMP + linoleoyl-CoA + PPi <-> ATP + CoA + linoleate  (cytosol)
   Genes: ACSL4 or ACSBG1 or ACSL3 or ACSBG2 or SLC27A2 or ACSL1 or ACSL6 or ACSL5 or MEIKIN
   Evidence: PMID 8584017

58. HMR_0401, EC 6.2.1.3
   AMP + gamma-linolenoyl-CoA + PPi <-> ATP + CoA + gamma-linolenate  (cytosol)
   Genes: ACSL4 or ACSBG1 or ACSL3 or ACSBG2 or SLC27A2 or ACSL1 or ACSL6 or ACSL5 or MEIKIN
   Evidence: PMID 8584017

59. HMR_0405, EC 6.2.1.3
   AMP + dihomo-gamma-linolenoyl-CoA + PPi <-> ATP + CoA + dihomo-gamma-linolenate  (cytosol)
   Genes: ACSL4 or ACSBG1 or ACSL3 or ACSBG2 or SLC27A2 or ACSL1 or ACSL6 or ACSL5 or MEIKIN

60. HMR_0409, EC 6.2.1.3
   AMP + arachidonyl-CoA + PPi <-> arachidonate + ATP + CoA  (cytosol)
   Genes: ACSL4 or ACSBG1 or ACSL3 or ACSBG2 or SLC27A2 or ACSL1 or ACSL6 or ACSL5 or MEIKIN
   Evidence: PMID 8584017, 12525535, 11889465

61. HMR_0413, EC 6.2.1.3
   (7Z,10Z,13Z,16Z)-docosatetraenoyl-CoA + AMP + PPi <-> adrenic acid + ATP + CoA  (cytosol)
   Genes: ACSL4 or ACSBG1 or ACSL3 or ACSBG2 or SLC27A2 or ACSL1 or ACSL6 or ACSL5 or MEIKIN

62. HMR_0417, EC 6.2.1.3
   (9Z,12Z,15Z,18Z)-TTA + ATP + CoA <-> (9Z,12Z,15Z,18Z)-tetracosatetraenoyl-CoA + AMP + PPi  (cytosol)
   Genes: ACSL4 or ACSBG1 or ACSL3 or ACSBG2 or SLC27A2 or ACSL1 or ACSL6 or ACSL5 or MEIKIN

63. HMR_0421, EC 6.2.1.3
   (6Z,9Z,12Z,15Z,18Z)-TPA + ATP + CoA <-> (6Z,9Z,12Z,15Z,18Z)-tetracosapentaenoyl-CoA + AMP + PPi  (cytosol)
   Genes: ACSL4 or ACSBG1 or ACSL3 or ACSBG2 or SLC27A2 or ACSL1 or ACSL6 or ACSL5 or MEIKIN
   Evidence: PMID 10479480, 9784915

64. HMR_0425, EC 6.2.1.3
   (4Z,7Z,10Z,13Z,16Z)-DPA + ATP + CoA <-> (4Z,7Z,10Z,13Z,16Z)-docosapentaenoyl-CoA + AMP + PPi  (cytosol)
   Genes: ACSL4 or ACSBG1 or ACSL3 or ACSBG2 or SLC27A2 or ACSL1 or ACSL6 or ACSL5 or MEIKIN

65. Long-Chain-Fatty-Acid Coenzyme A Ligase, EC 6.2.1.3
   (11Z,14Z)-eicosadienoic acid + ATP + CoA <-> (11Z,14Z)-eicosadienoyl-CoA + AMP + PPi  (cytosol)
   Genes: ACSL4 or ACSBG1 or ACSL3 or ACSBG2 or SLC27A2 or ACSL1 or ACSL6 or ACSL5 or MEIKIN

66. Long-Chain-Fatty-Acid Coenzyme A Ligase, EC 6.2.1.3
   (13Z,16Z)-docosadienoic acid + ATP + CoA <-> (13Z,16Z)-docosadienoyl-CoA + AMP + PPi  (cytosol)
   Genes: ACSL4 or ACSBG1 or ACSL3 or ACSBG2 or SLC27A2 or ACSL1 or ACSL6 or ACSL5 or MEIKIN

67. Long-Chain-Fatty-Acid Coenzyme A Ligase, EC 6.2.1.3
   10,13,16-docosatrienoyl-CoA + AMP + PPi <-> 10,13,16-docosatriynoic acid + ATP + CoA  (cytosol)
   Genes: ACSL4 or ACSBG1 or ACSL3 or ACSBG2 or SLC27A2 or ACSL1 or ACSL6 or ACSL5 or MEIKIN

Genes: ACSM3, ACSM2B, ACSM1, ACSM5, ACSM2A, ACSM4, ACSL4, ACSBG1, ACSL3, ACSBG2, SLC27A2, ACSL1, ACSL6, ACSL5, MEIKIN, ACOT2, ACOT4